1386087.3 (emmamglass/PATHGENN): One carbon pool by folate
Organism: Neisseria meningitidis LNP21362
15 reactions and 13 genes.
The model file names no subsystems; reactions are grouped by the subsystem or pathway that their identifiers have in BiGG, VMH, KEGG or MetaCyc, so a group may be only a fragment of its pathway.
Identifiers like age:AA314_08926 are KEGG genes, often of other species, which seem to stand in for this genome's matching genes.

1. RXN-6321, EC 2.1.2.10
   5-Formyltetrahydrofolate + H+ -> 5-10-Methenyltetrahydrofolate + H2O  (cytosol)
   Genes: age:AA314_08926 or nme:NMB0574

2. N2-Formyl-N1-(5-phospho-D-ribosyl)glycinamide formyltransferase, EC 2.1.2.2
   2 H+ + Tetrahydrofolate + N-Formyl-GAR <-> GAR + H2O + 5-10-Methenyltetrahydrofolate  (cytosol)
   Genes: nmi:NMO_1377

3. Methenyltetrahydrofolate Cyclohydrolase, EC 3.5.4.9
   H+ + 10-Formyltetrahydrofolate <-> H2O + 5-10-Methenyltetrahydrofolate  (cytosol)
   Genes: nmh:NMBH4476_2023

4. Methylenetetrahydrofolate Dehydrogenase (Nadp+), EC 1.5.1.5
   NADPH + 5-10-Methenyltetrahydrofolate <-> NADP + 5-10-Methylenetetrahydrofolate  (cytosol)
   Genes: nmh:NMBH4476_2023

5. 5-Methyltetrahydrofolate:Nad+ Oxidoreductase, EC 1.5.1.20
   NADH + H+ + 5-10-Methylenetetrahydrofolate <-> 5-Methyltetrahydrofolate + NAD  (cytosol)
   Genes: nmh:NMBH4476_1228

6. 5,10-methylenetetrahydrofolate reductase (FADH)-(NADP), EC 1.5.1.20
   NADPH + H+ + 5-10-Methylenetetrahydrofolate <-> NADP + 5-Methyltetrahydrofolate  (cytosol)
   Genes: nmh:NMBH4476_1228

7. 5-Formyltetrahydrofolate Cyclo-Ligase, EC 6.3.3.2
   ATP + 5-Formyltetrahydrofolate -> ADP + Phosphate + 5-10-Methenyltetrahydrofolate  (cytosol)
   Genes: nmh:NMBH4476_2044

8. 10-Formyltetrahydrofolate:L-methionyl-tRNA N-formyltransferase, EC 2.1.2.9
   10-Formyltetrahydrofolate + L-Methionyl-tRNA <-> N-Formylmethionyl-tRNA + H+ + Tetrahydrofolate  (cytosol)
   Genes: exm:U719_10860 or nmx:NMA510612_0175 or srb:P148_SR1C001G0826

9. 5,6,7,8-Tetrahydrofolate:Nadp+ Oxidoreductase, EC 1.5.1.3
   Folate + 2 NADPH + 2 H+ <-> 2 NADP + Tetrahydrofolate  (cytosol)
   Genes: nmx:NMA510612_2476 or this:HZT40_08735

10. 5,6,7,8-tetrahydrofolate:NADP+ oxidoreductase, EC 1.5.1.3
   NADP + Tetrahydrofolate <-> NADPH + H+ + Dihydrofolate  (cytosol)
   Genes: nmx:NMA510612_2476 or this:HZT40_08735

11. Dihydrofolate:NAD+ oxidoreductase, EC 1.5.1.3
   NAD + Dihydrofolate <-> NADH + H+ + Folate  (cytosol)
   Genes: nmx:NMA510612_2476 or this:HZT40_08735

12. 5,6,7,8-Tetrahydrofolate:NAD+ oxidoreductase, EC 1.5.1.3
   2 NAD + Tetrahydrofolate <-> 2 NADH + 2 H+ + Folate  (cytosol)
   Genes: nmx:NMA510612_2476 or this:HZT40_08735

13. Dihydrofolate:NADP+ oxidoreductase, EC 1.5.1.3
   NADP + Dihydrofolate <-> NADPH + H+ + Folate  (cytosol)
   Genes: nmx:NMA510612_2476 or this:HZT40_08735

14. 5,6,7,8-Tetrahydrofolate:NAD+ oxidoreductase, EC 1.5.1.3
   NADH + H+ + Dihydrofolate <-> NAD + Tetrahydrofolate  (cytosol)
   Genes: nmx:NMA510612_2476 or this:HZT40_08735

15. Formate--Tetrahydrofolate Ligase, EC 6.3.4.3
   ATP + Formate + Tetrahydrofolate <-> ADP + Phosphate + 10-Formyltetrahydrofolate  (cytosol)
   Genes: nms:NMBM01240355_1773 or asac:ATHSA_0965